Generated by homology with MetaCyc database (JunGeng/Microbiota-D3): methylerythritol phosphate pathway I
Organism: Alistipes shahii WAL 8301
6 reactions and 5 genes.

1. isopentenyl-diphosphate:NAD(P)+ oxidoreductase (ISPH2-RXN), EC 1.17.7.4
   (E)-4-hydroxy-3-methylbut-2-en-1-yl diphosphate + 2 H+ + 2 Reduced-ferredoxins => isopentenyl diphosphate + 2 Oxidized-ferredoxins + H2O  (system)
   Genes: NQ492_RS08110 [WP_015546813.1]
   Rhea 24490; KEGG R08209, R05884

2. dimethylallyl-diphosphate:NAD(P)+ oxidoreductase (RXN0-884), EC 1.17.7.4
   (E)-4-hydroxy-3-methylbut-2-en-1-yl diphosphate + 2 H+ + 2 Reduced-ferredoxins => dimethylallyl diphosphate + 2 Oxidized-ferredoxins + H2O  (system)
   Genes: NQ492_RS08110 [WP_015546813.1]
   Rhea 24827; KEGG R08210, R07219

3. 1-deoxy-D-xylulose-5-phosphate synthase;1-deoxy-D-xylulose 5-phosphate synthase;1-deoxyxylulose-5-phosphate synthase (DXS-RXN), EC 2.2.1.7
   D-glyceraldehyde 3-phosphate + H+ + pyruvate => CO2 + 1-deoxy-D-xylulose 5-phosphate  (system)
   Genes: WP_044054110.1
   Rhea 12606; KEGG R05636

4. 1-deoxy-D-xylulose 5-phosphate reductoisomerase;1-deoxy-D-ribulose 5-phosphate reductoisomerase (DXPREDISOM-RXN), EC 1.1.1.267
   2-C-methyl-D-erythritol 4-phosphate + NADP+ <=> 1-deoxy-D-xylulose 5-phosphate + NADPH + H+  (system)
   Genes: NQ492_RS13645 [WP_015545898.1]
   Rhea 13720; KEGG R05688

5. 4-(cytidine 5'-diphospho)-2-C-methyl-D-erythritol kinase;4-diphosphocytidyl-2-C-methyl-D-erythritol kinase (2.7.1.148-RXN), EC 2.7.1.148
   4-(cytidine 5'-diphospho)-2-C-methyl-D-erythritol + ATP => 2-phospho-4-(cytidine 5'-diphospho)-2-C-methyl-D-erythritol + ADP + H+  (system)
   Genes: ispE [WP_015547225.1]
   Rhea 18438; KEGG R05634

6. 2-C-methyl-D-erythritol 2,4-cyclodiphosphate synthase;2C-methyl-D-erythritol 2,4-cyclodiphosphate synthase (RXN0-302), EC 4.6.1.12
   2-phospho-4-(cytidine 5'-diphospho)-2-C-methyl-D-erythritol => 2-C-methyl-D-erythritol-2,4-cyclodiphosphate + CMP  (system)
   Genes: ispF [WP_015547763.1]
   Rhea 23865; KEGG R05637

Genes: NQ492_RS08110, ispF, WP_044054110.1, NQ492_RS13645, ispE